Lactobacillus rhamnosus LOCK908 (Tjmoutinho/Lactobacillus): Alanine, aspartate and glutamate metabolism
Organism: Lacticaseibacillus rhamnosus
12 reactions and 13 genes.
The model file names no subsystems; reactions are grouped by the subsystem or pathway that their identifiers have in BiGG, VMH, KEGG or MetaCyc, so a group may be only a fragment of its pathway.

- H2O + NADP + 4-Oxobutanoate → NADPH + Succinate + 2 H+ in the cytosol. Succinate-semialdehyde:NADP+ oxidoreductase (EC 1.2.1.16, 1.2.1.79), encoded by 1318634_._3_._peg_._2295.
- H2O + N-Acetyl-L-aspartate ⇌ Acetate + L-Aspartate in the cytosol. N-Acetyl-L-aspartate amidohydrolase (EC 3.5.1.15), encoded by 1318634_._3_._peg_._2782.
- 2-Oxoglutarate + L-Aspartate ⇌ L-Glutamate + Oxaloacetate in the cytosol. L-Aspartate:2-oxoglutarate aminotransferase (EC 2.6.1.1), encoded by 1318634_._3_._peg_._1516 or 1318634_._3_._peg_._339.
- ATP + NH3 + L-Glutamate → ADP + Phosphate + L-Glutamine + H+ in the cytosol. L-Glutamate:ammonia ligase (ADP-forming) (EC 6.3.1.2), encoded by 1318634_._3_._peg_._1694.
- NADP + 2 L-Glutamate ⇌ NADPH + 2-Oxoglutarate + L-Glutamine + H+ in the cytosol. L-Glutamate:NADP+ oxidoreductase (transaminating) (EC 1.4.1.13), encoded by 1318634_._3_._peg_._2551 and 1318634_._3_._peg_._2552.
- H2O + NADP + L-Glutamate ⇌ NADPH + NH3 + 2-Oxoglutarate + H+ in the cytosol. L-Glutamate:NADP+ oxidoreductase (deaminating) (EC 1.4.1.3, 1.4.1.4), encoded by 1318634_._3_._peg_._595.
- ATP + L-Aspartate + Citrulline ⇌ PPi + AMP + 2 H+ + L-Argininosuccinate in the cytosol. L-Citrulline:L-aspartate ligase (AMP-forming) (EC 6.3.4.5), encoded by 1318634_._3_._peg_._2839.
- L-Argininosuccinate ⇌ L-Arginine + Fumarate in the cytosol. 2-(Nomega-L-arginino)succinate arginine-lyase (fumarate-forming) (EC 4.3.2.1), encoded by 1318634_._3_._peg_._2840.
- L-Aspartate ⇌ NH3 + Fumarate in the cytosol. L-Aspartate ammonia-lyase (EC 3.5.1.38, 4.3.1.1), encoded by 1318634_._3_._peg_._2887.
- H2O + NAD + 4-Oxobutanoate → NADH + Succinate + 2 H+ in the cytosol. Succinate-semialdehyde:NAD+ oxidoreductase (EC 1.2.1.16, 1.2.1.24), encoded by 1318634_._3_._peg_._2295.
- H2O + 2 ATP + CO2 + NH3 ⇌ 2 ADP + Phosphate + 3 H+ + Carbamoylphosphate in the cytosol. Carbon-dioxide:ammonia ligase (ADP-forming,carbamate-phosphorylating) (EC 6.3.4.16, 6.3.4.16-), encoded by 1318634_._3_._peg_._2572.
- H2O + L-Asparagine → NH3 + L-Aspartate in the cytosol. L-Asparagine amidohydrolase (EC 3.5.1.1, 3.5.1.38), encoded by 1318634_._3_._peg_._2264.